A_odontolyticus (behzadk/ParaGEM): Transport, Inner Membrane
Organism: an organism or community that the file does not name
90 reactions and 36 genes.
The model file names no subsystems; reactions are grouped by the subsystem or pathway that their identifiers have in BiGG, VMH, KEGG or MetaCyc, so a group may be only a fragment of its pathway.

1. 1,2 diacylglycerol transport via flipping (periplasm to cytoplasm, n-C16:0) (12DGR160tipp)
   1,2-Diacyl-sn-glycerol (dihexadecanoyl, n-C16:0) [periplasm] → 1,2-Diacyl-sn-glycerol (dihexadecanoyl, n-C16:0) [cytosol]

2. 1,4-alpha-D-glucan transport via ABC system (periplasm) (14GLUCANabcpp)
   ATP [cytosol] + H2O [cytosol] + 1,4-alpha-D-glucan [periplasm] → 1,4-alpha-D-glucan [cytosol] + ADP [cytosol] + H+ [cytosol] + Phosphate [cytosol]

3. 2-Acyl-sn-glycero-3-phosphatidate (n-C16:1) transporter via facilitated diffusion (periplasm) (2AGPA161tipp)
   2-hexadec-9-enoyl-sn-glycerol 3-phosphate [periplasm] → 2-hexadec-9-enoyl-sn-glycerol 3-phosphate [cytosol]

4. 2-Acyl-sn-glycero-3-phosphoethanolamine (n-C12:0) transporter via facilitated diffusion (periplasm) (2AGPE120tipp)
   2-Acyl-sn-glycero-3-phosphoethanolamine (n-C12:0) [periplasm] → 2-Acyl-sn-glycero-3-phosphoethanolamine (n-C12:0) [cytosol]

5. 2-Acyl-sn-glycero-3-phosphoethanolamine (n-C14:0) transporter via facilitated diffusion (periplasm) (2AGPE140tipp)
   2-Acyl-sn-glycero-3-phosphoethanolamine (n-C14:0) [periplasm] → 2-Acyl-sn-glycero-3-phosphoethanolamine (n-C14:0) [cytosol]

6. 2-Acyl-sn-glycero-3-phosphoethanolamine (n-C14:1) transporter via facilitated diffusion (periplasm) (2AGPE141tipp)
   2-Acyl-sn-glycero-3-phosphoethanolamine (n-C14:1) [periplasm] → 2-Acyl-sn-glycero-3-phosphoethanolamine (n-C14:1) [cytosol]

7. 2-Acyl-sn-glycero-3-phosphoethanolamine (n-C16:0) transporter via facilitated diffusion (periplasm) (2AGPE160tipp)
   2-Acyl-sn-glycero-3-phosphoethanolamine (n-C16:0) [periplasm] → 2-Acyl-sn-glycero-3-phosphoethanolamine (n-C16:0) [cytosol]

8. 2-Acyl-sn-glycero-3-phosphoethanolamine (n-C16:1) transporter via facilitated diffusion (periplasm) (2AGPE161tipp)
   2-Acyl-sn-glycero-3-phosphoethanolamine (n-C16:1) [periplasm] → 2-Acyl-sn-glycero-3-phosphoethanolamine (n-C16:1) [cytosol]

9. 2-Acyl-sn-glycero-3-phosphoethanolamine (n-C18:0) transporter via facilitated diffusion (periplasm) (2AGPE180tipp)
   2-Acyl-sn-glycero-3-phosphoethanolamine (n-C18:0) [periplasm] → 2-Acyl-sn-glycero-3-phosphoethanolamine (n-C18:0) [cytosol]

10. 2-Acyl-sn-glycero-3-phosphoethanolamine (n-C18:1) transporter via facilitated diffusion (periplasm) (2AGPE181tipp)
   2-Acyl-sn-glycero-3-phosphoethanolamine (n-C18:1) [periplasm] → 2-Acyl-sn-glycero-3-phosphoethanolamine (n-C18:1) [cytosol]

11. 2-Acyl-sn-glycero-3-phosphoglycerol (n-C12:0) transporter via facilitated diffusion (periplasm) (2AGPG120tipp)
   2-Acyl-sn-glycero-3-phosphoglycerol (n-C12:0) [periplasm] → 2-Acyl-sn-glycero-3-phosphoglycerol (n-C12:0) [cytosol]

12. 2-Acyl-sn-glycero-3-phosphoglycerol (n-C14:0) transporter via facilitated diffusion (periplasm) (2AGPG140tipp)
   2-Acyl-sn-glycero-3-phosphoglycerol (n-C14:0) [periplasm] → 2-Acyl-sn-glycero-3-phosphoglycerol (n-C14:0) [cytosol]

13. 2-Acyl-sn-glycero-3-phosphoglycerol (n-C14:1) transporter via facilitated diffusion (periplasm) (2AGPG141tipp)
   2-Acyl-sn-glycero-3-phosphoglycerol (n-C14:1) [periplasm] → 2-Acyl-sn-glycero-3-phosphoglycerol (n-C14:1) [cytosol]

14. 2-Acyl-sn-glycero-3-phosphoglycerol (n-C16:1) transporter via facilitated diffusion (periplasm) (2AGPG161tipp)
   2-Acyl-sn-glycero-3-phosphoglycerol (n-C16:1) [periplasm] → 2-Acyl-sn-glycero-3-phosphoglycerol (n-C16:1) [cytosol]

15. 2-Acyl-sn-glycero-3-phosphoglycerol (n-C18:1) transporter via facilitated diffusion (periplasm) (2AGPG181tipp)
   2-Acyl-sn-glycero-3-phosphoglycerol (n-C18:1) [periplasm] → 2-Acyl-sn-glycero-3-phosphoglycerol (n-C18:1) [cytosol]

16. N-Acetyl-D-glucosamine transport via PEP:Pyr PTS  (periplasm) (ACGAptspp)
   Phosphoenolpyruvate [cytosol] + N-Acetyl-D-glucosamine [periplasm] → N-Acetyl-D-glucosamine 6-phosphate [cytosol] + Pyruvate [cytosol]
   Genes: EDN81015_1 and EDN81263_1

17. N-acetylneuraminate proton symport (periplasm) (ACNAMt2pp)
   N-Acetylneuraminate [periplasm] + H+ [periplasm] → N-Acetylneuraminate [cytosol] + H+ [cytosol]
   Genes: EDN79883_1

18. Adenine transport via proton symport (reversible) (periplasm) (ADEt2rpp)
   Adenine [periplasm] + H+ [periplasm] ⇌ Adenine [cytosol] + H+ [cytosol]
   Genes: EDN79948_1

19. L-alanine transport in via proton symport (periplasm) (ALAt2pp)
   L-Alanine [periplasm] + H+ [periplasm] → L-Alanine [cytosol] + H+ [cytosol]
   Genes: EDN80226_1

20. L-arabinose transport via proton symport (periplasm) (ARBt2rpp)
   L-Arabinose [periplasm] + H+ [periplasm] ⇌ L-Arabinose [cytosol] + H+ [cytosol]
   Genes: EDN80059_1

21. L-asparagine reversible transport via proton symport (periplasm) (ASNt2rpp)
   L-Asparagine [periplasm] + H+ [periplasm] ⇌ L-Asparagine [cytosol] + H+ [cytosol]
   Genes: EDN81624_1

22. Arsenite transporter via sodium antiport (periplasm) (ASO3t4pp)
   Arsenite [cytosol] + Sodium [periplasm] → Sodium [cytosol] + Arsenite [periplasm]

23. Arsenate reversible transport via symport (periplasm) (ASO4rt2rpp)
   H+ [periplasm] + Arsenate [periplasm] ⇌ Arsenate [cytosol] + H+ [cytosol]
   Genes: EDN80054_1

24. L-aspartate transport in via proton symport (periplasm) (ASPt2pp)
   L-Aspartate [periplasm] + H+ [periplasm] → L-Aspartate [cytosol] + H+ [cytosol]

25. Beta-alanine transport in via proton symport (periplasm) (BALAt2pp)
   Beta-Alanine [periplasm] + H+ [periplasm] → Beta-Alanine [cytosol] + H+ [cytosol]
   Genes: EDN80226_1

26. Calcium transport via ABC system (periplasm) (CA2abcpp), EC 3.6.3.8
   ATP [cytosol] + H2O [cytosol] + Calcium [periplasm] → ADP [cytosol] + Calcium [cytosol] + H+ [cytosol] + Phosphate [cytosol]
   Genes: EDN80899_1

27. CO2 transporter via diffusion (periplasm) (CO2tpp)
   CO2 [periplasm] ⇌ CO2 [cytosol]
   Genes: none (spontaneous)

28. Copper transport via ABC system (periplasm) (CUabcpp), EC 3.6.3.4
   ATP [cytosol] + H2O [cytosol] + Cu2+ [periplasm] → ADP [cytosol] + Cu2+ [cytosol] + H+ [cytosol] + Phosphate [cytosol]
   Genes: EDN80277_1 and EDN81266_1 and EDN81476_1

29. D-alanine transport in via proton symport (periplasm) (DALAt2pp)
   D-Alanine [periplasm] + H+ [periplasm] → D-Alanine [cytosol] + H+ [cytosol]
   Genes: EDN80226_1

30. D-lactate transport via proton symport (periplasm) (D_LACt2pp)
   H+ [periplasm] + D-Lactate [periplasm] ⇌ H+ [cytosol] + D-Lactate [cytosol]
   Genes: EDN81485_1

31. D-serine transport in via proton symport (periplasm) (DSERt2pp)
   H+ [periplasm] + D-Serine [periplasm] → H+ [cytosol] + D-Serine [cytosol]
   Genes: EDN80226_1

32. Ethanol reversible transport via diffusion (periplasm) (ETOHtrpp)
   Ethanol [periplasm] ⇌ Ethanol [cytosol]
   Genes: none (spontaneous)

33. Fructose-6-phosphate transport via phosphate antiport (periplasm) (F6Pt6_2pp)
   2 Phosphate [cytosol] + D-Fructose 6-phosphate [periplasm] → D-Fructose 6-phosphate [cytosol] + 2 Phosphate [periplasm]
   Genes: EDN80828_1

34. Fatty-acid--CoA ligase (isobutanoate transport via vectoral Co-A coupling) (FACOAL40It2pp)
   ATP [cytosol] + CoA [cytosol] + H+ [periplasm] + Isobutyrate [periplasm] → AMP [cytosol] + H+ [cytosol] + Diphosphate [cytosol] + Isobutyryl-CoA [cytosol]

35. Fatty-acid--CoA ligase (isovalerate transport via vectoral Co-A coupling) (FACOAL50It2pp)
   ATP [cytosol] + CoA [cytosol] + H+ [periplasm] + 3-Methylbutanoic acid [periplasm] → AMP [cytosol] + H+ [cytosol] + Diphosphate [cytosol] + Isovaleryl-CoA [cytosol]

36. Iron (II) transport via ABC system (GTP) (periplasm) (FE2Gabcpp)
   GTP [cytosol] + H2O [cytosol] + Fe2+ [periplasm] → Fe2+ [cytosol] + GDP [cytosol] + H+ [cytosol] + Phosphate [cytosol]
   Genes: EDN81491_1

37. Iron (III) transport via ABC system (GTP) (periplasm) (FE3Gabcpp)
   GTP [cytosol] + H2O [cytosol] + Fe3+ [periplasm] → Fe3+ [cytosol] + GDP [cytosol] + H+ [cytosol] + Phosphate [cytosol]
   Genes: EDN81491_1

38. Sn-glycerol-3-phosphoglycerol transport via ABC system (periplasm) (G3PGabcpp)
   ATP [cytosol] + H2O [cytosol] + Glycerophosphoglycerol [periplasm] → ADP [cytosol] + Glycerophosphoglycerol [cytosol] + H+ [cytosol] + Phosphate [cytosol]

39. Glucose-6-phosphate transport via phosphate antiport (periplasm) (G6Pt6_2pp)
   2 Phosphate [cytosol] + D-Glucose 6-phosphate [periplasm] → D-Glucose 6-phosphate [cytosol] + 2 Phosphate [periplasm]
   Genes: EDN80828_1

40. D-galactose transport in via proton symport (periplasm) (GALt2pp)
   D-Galactose [periplasm] + H+ [periplasm] → D-Galactose [cytosol] + H+ [cytosol]
   Genes: EDN80059_1

41. D-galacturonate transport via proton symport, reversible (periplasm) (GALURt2rpp)
   D-Galacturonate [periplasm] + H+ [periplasm] ⇌ D-Galacturonate [cytosol] + H+ [cytosol]
   Genes: EDN81696_1

42. D-Glucosamine 6-phosphate transport via phosphate antiport (periplasm) (GAM6Pt6_2pp)
   2 Phosphate [cytosol] + D-Glucosamine 6-phosphate [periplasm] → D-Glucosamine 6-phosphate [cytosol] + 2 Phosphate [periplasm]
   Genes: EDN80828_1

43. D-glucose transport in via proton symport (periplasm) (GLCt2pp)
   D-Glucose [periplasm] + H+ [periplasm] → D-Glucose [cytosol] + H+ [cytosol]
   Genes: EDN80059_1 or EDN81028_1

44. D-glucuronate transport via proton symport, reversible (periplasm) (GLCURt2rpp)
   D-Glucuronate [periplasm] + H+ [periplasm] ⇌ D-Glucuronate [cytosol] + H+ [cytosol]
   Genes: EDN81696_1

45. Glycolate transport via proton symport, reversible (periplasm) (GLYCLTt2rpp)
   Glycolate [periplasm] + H+ [periplasm] ⇌ Glycolate [cytosol] + H+ [cytosol]
   Genes: EDN81485_1

46. Glycerol transport via channel (periplasm) (GLYCtpp)
   Glycerol [cytosol] ⇌ Glycerol [periplasm]
   Genes: none (spontaneous)

47. Glycine transport in via proton symport (periplasm) (GLYt2pp)
   Glycine [periplasm] + H+ [periplasm] → Glycine [cytosol] + H+ [cytosol]
   Genes: EDN80226_1

48. Guanine transport via diffusion (periplasm) (GUAtpp)
   Guanine [periplasm] ⇌ Guanine [cytosol]

49. H2O transport via diffusion (periplasm) (H2Otpp)
   H2O [periplasm] ⇌ H2O [cytosol]
   Genes: none (spontaneous)

50. H2s transport (periplasm) (H2St1pp)
   Hydrogen sulfide [cytosol] → Hydrogen sulfide [periplasm]
   Genes: none (spontaneous)

51. Hydrogen transport diffusion (periplasm) (H2tpp)
   H2 [periplasm] ⇌ H2 [cytosol]
   Genes: none (spontaneous)

52. Hexanoate transport via proton symport, reversible (periplasm) (HEXt2rpp)
   H+ [periplasm] + Hexanoate (n-C6:0) [periplasm] ⇌ H+ [cytosol] + Hexanoate (n-C6:0) [cytosol]

53. Hypoxanthine transport (periplasm) (HYXNtpp)
   Hypoxanthine [periplasm] ⇌ Hypoxanthine [cytosol]

54. L-lactate reversible transport via proton symport (periplasm) (L_LACt2rpp)
   H+ [periplasm] + L-Lactate [periplasm] ⇌ H+ [cytosol] + L-Lactate [cytosol]
   Genes: EDN81485_1

55. L-lysine transport in via proton symport (periplasm) (LYSt2pp)
   H+ [periplasm] + L-Lysine [periplasm] → H+ [cytosol] + L-Lysine [cytosol]
   Genes: EDN79625_1

56. Mannose-6-phosphate transport via phosphate antiport (periplasm) (MAN6Pt6_2pp)
   2 Phosphate [cytosol] + D-Mannose 6-phosphate [periplasm] → D-Mannose 6-phosphate [cytosol] + 2 Phosphate [periplasm]
   Genes: EDN80828_1

57. Melibiose transport in via symport (periplasm) (MELIBt2pp)
   H+ [periplasm] + Melibiose [periplasm] → H+ [cytosol] + Melibiose [cytosol]
   Genes: EDN81381_1

58. Methanol reversible transport via diffusion (periplasm) (MEOHtrpp)
   Methanol [periplasm] ⇌ Methanol [cytosol]
   Genes: none (spontaneous)

59. Manganese (Mn+2) transport in via proton symport (periplasm) (MNt2pp)
   H+ [periplasm] + Mn2+ [periplasm] → H+ [cytosol] + Mn2+ [cytosol]
   Genes: EDN80274_1 and EDN80275_1 and EDN81732_1

60. Methanesulfonate transport via ABC system (periplasm) (MSO3abcpp)
   ATP [cytosol] + H2O [cytosol] + Methanesulfonate [periplasm] → ADP [cytosol] + H+ [cytosol] + Methanesulfonate [cytosol] + Phosphate [cytosol]

61. Phosphatidate transport via ABC system (n-C16:1, periplasm) (PA161abcpp)
   ATP [cytosol] + H2O [cytosol] + 1,2-dihexadec-9-enoyl-sn-glycerol 3-phosphate [cytosol] → ADP [cytosol] + H+ [cytosol] + Phosphate [cytosol] + 1,2-dihexadec-9-enoyl-sn-glycerol 3-phosphate [periplasm]
   Genes: EDN81451_1

62. Phosphatidate transport via ABC system (n-C18:1, periplasm) (PA181abcpp)
   ATP [cytosol] + H2O [cytosol] + 1,2-dioctadec-11-enoyl-sn-glycerol 3-phosphate [cytosol] → ADP [cytosol] + H+ [cytosol] + Phosphate [cytosol] + 1,2-dioctadec-11-enoyl-sn-glycerol 3-phosphate [periplasm]
   Genes: EDN81451_1

63. Phosphatidylethanolamine transport via ABC system (n-C12:0, periplasm) (PE120abcpp)
   ATP [cytosol] + H2O [cytosol] + Phosphatidylethanolamine (didodecanoyl, n-C12:0) [cytosol] → ADP [cytosol] + H+ [cytosol] + Phosphate [cytosol] + Phosphatidylethanolamine (didodecanoyl, n-C12:0) [periplasm]
   Genes: EDN81358_1 or EDN81451_1

64. Phosphatidylethanolamine transport via ABC system (n-C14:0, periplasm) (PE140abcpp)
   ATP [cytosol] + H2O [cytosol] + Phosphatidylethanolamine (ditetradecanoyl, n-C14:0) [cytosol] → ADP [cytosol] + H+ [cytosol] + Phosphate [cytosol] + Phosphatidylethanolamine (ditetradecanoyl, n-C14:0) [periplasm]
   Genes: EDN81451_1

65. Phosphatidylethanolamine transport via ABC system (n-C14:1, periplasm) (PE141abcpp)
   ATP [cytosol] + H2O [cytosol] + Phosphatidylethanolamine (ditetradec-7-enoyl, n-C14:1) [cytosol] → ADP [cytosol] + H+ [cytosol] + Phosphate [cytosol] + Phosphatidylethanolamine (ditetradec-7-enoyl, n-C14:1) [periplasm]
   Genes: EDN81451_1

66. Phosphatidylethanolamine transport via ABC system (n-C16:0, periplasm) (PE160abcpp)
   ATP [cytosol] + H2O [cytosol] + Phosphatidylethanolamine (dihexadecanoyl, n-C16:0) [cytosol] → ADP [cytosol] + H+ [cytosol] + Phosphate [cytosol] + Phosphatidylethanolamine (dihexadecanoyl, n-C16:0) [periplasm]
   Genes: EDN81358_1 or EDN81451_1

67. Phosphatidylethanolamine transport via ABC system (n-C16:1, periplasm) (PE161abcpp)
   ATP [cytosol] + H2O [cytosol] + Phosphatidylethanolamine (dihexadec-9enoyl, n-C16:1) [cytosol] → ADP [cytosol] + H+ [cytosol] + Phosphate [cytosol] + Phosphatidylethanolamine (dihexadec-9enoyl, n-C16:1) [periplasm]
   Genes: EDN81358_1 or EDN81451_1

68. Phosphatidylethanolamine transport via ABC system (n-C18:0, periplasm) (PE180abcpp)
   ATP [cytosol] + H2O [cytosol] + Phosphatidylethanolamine (dioctadecanoyl, n-C18:0) [cytosol] → ADP [cytosol] + H+ [cytosol] + Phosphate [cytosol] + Phosphatidylethanolamine (dioctadecanoyl, n-C18:0) [periplasm]
   Genes: EDN81358_1 or EDN81451_1

69. Phosphatidylethanolamine transport via ABC system (n-C18:1, periplasm) (PE181abcpp)
   ATP [cytosol] + H2O [cytosol] + Phosphatidylethanolamine (dioctadec-11-enoyl, n-C18:1) [cytosol] → ADP [cytosol] + H+ [cytosol] + Phosphate [cytosol] + Phosphatidylethanolamine (dioctadec-11-enoyl, n-C18:1) [periplasm]
   Genes: EDN81358_1 or EDN81451_1

70. Phosphatidylglycerol transport via ABC system (n-C12:0, periplasm) (PG120abcpp)
   ATP [cytosol] + H2O [cytosol] + Phosphatidylglycerol (didodecanoyl, n-C12:0) [cytosol] → ADP [cytosol] + H+ [cytosol] + Phosphate [cytosol] + Phosphatidylglycerol (didodecanoyl, n-C12:0) [periplasm]
   Genes: EDN81451_1

71. Phosphatidylglycerol transport via ABC system (n-C14:0, periplasm) (PG140abcpp)
   ATP [cytosol] + H2O [cytosol] + Phosphatidylglycerol (ditetradecanoyl, n-C14:0) [cytosol] → ADP [cytosol] + H+ [cytosol] + Phosphate [cytosol] + Phosphatidylglycerol (ditetradecanoyl, n-C14:0) [periplasm]
   Genes: EDN81451_1

72. Phosphatidylglycerol transport via ABC system (n-C14:1, periplasm) (PG141abcpp)
   ATP [cytosol] + H2O [cytosol] + Phosphatidylglycerol (ditetradec-7-enoyl, n-C14:1) [cytosol] → ADP [cytosol] + H+ [cytosol] + Phosphate [cytosol] + Phosphatidylglycerol (ditetradec-7-enoyl, n-C14:1) [periplasm]
   Genes: EDN81451_1

73. Phosphatidylglycerol transport via ABC system (n-C16:0, periplasm) (PG160abcpp)
   ATP [cytosol] + H2O [cytosol] + Phosphatidylglycerol (dihexadecanoyl, n-C16:0) [cytosol] → ADP [cytosol] + H+ [cytosol] + Phosphate [cytosol] + Phosphatidylglycerol (dihexadecanoyl, n-C16:0) [periplasm]
   Genes: EDN81451_1

74. Phosphatidylglycerol transport via ABC system (n-C16:1, periplasm) (PG161abcpp)
   ATP [cytosol] + H2O [cytosol] + Phosphatidylglycerol (dihexadec-9-enoyl, n-C16:1) [cytosol] → ADP [cytosol] + H+ [cytosol] + Phosphate [cytosol] + Phosphatidylglycerol (dihexadec-9-enoyl, n-C16:1) [periplasm]
   Genes: EDN81451_1

75. Phosphatidylglycerol transport via ABC system (n-C18:1, periplasm) (PG181abcpp)
   ATP [cytosol] + H2O [cytosol] + Phosphatidylglycerol (dioctadec-11-enoyl, n-C18:1) [cytosol] → ADP [cytosol] + H+ [cytosol] + Phosphate [cytosol] + Phosphatidylglycerol (dioctadec-11-enoyl, n-C18:1) [periplasm]
   Genes: EDN81451_1

76. Phosphatidylglycerophosphate transport via ABC system (n-C16:0, periplasm) (PGP160abcpp)
   ATP [cytosol] + H2O [cytosol] + Phosphatidylglycerophosphate (dihexadecanoyl, n-C16:0) [cytosol] → ADP [cytosol] + H+ [cytosol] + Phosphate [cytosol] + Phosphatidylglycerophosphate (dihexadecanoyl, n-C16:0) [periplasm]
   Genes: EDN81358_1 or EDN81451_1

77. Protoheme transport via ABC system (periplasm) (PHEMEabcpp), EC 3.6.3.41
   ATP [cytosol] + H2O [cytosol] + Protoheme [cytosol] → ADP [cytosol] + H+ [cytosol] + Phosphate [cytosol] + Protoheme [periplasm]

78. Na+/Propionate symporter (periplasm) (PPAt4pp)
   Sodium [periplasm] + Propionate (n-C3:0) [periplasm] → Sodium [cytosol] + Propionate (n-C3:0) [cytosol]

79. Putrescine transport via ABC system (periplasm) (PTRCabcpp), EC 3.6.3.31
   ATP [cytosol] + H2O [cytosol] + Putrescine [periplasm] → ADP [cytosol] + H+ [cytosol] + Phosphate [cytosol] + Putrescine [cytosol]
   Genes: EDN81432_1

80. D-ribose transport via ABC system (periplasm) (RIBabcpp), EC 3.6.3.17
   ATP [cytosol] + H2O [cytosol] + D-Ribose [periplasm] → ADP [cytosol] + H+ [cytosol] + Phosphate [cytosol] + D-Ribose [cytosol]
   Genes: EDN80256_1

81. Uracil transport in via proton symport (periplasm) (URAt2pp)
   H+ [periplasm] + Uracil [periplasm] → H+ [cytosol] + Uracil [cytosol]
   Genes: EDN80478_1

82. D-xylose transport in via proton symport (periplasm) (XYLt2pp)
   H+ [periplasm] + D-Xylose [periplasm] → H+ [cytosol] + D-Xylose [cytosol]
   Genes: EDN81005_1

83. 4-aminobutyrate transport in via proton symport (periplasm) (ABUTt2pp)
   4-Aminobutanoate [periplasm] + H+ [periplasm] → 4-Aminobutanoate [cytosol] + H+ [cytosol]
   Genes: EDN80460_1

84. 4-aminobutyrate/glutamate antiport (periplasm) (GLUABUTt7pp)
   4-Aminobutanoate [cytosol] + L-Glutamate [periplasm] ⇌ L-Glutamate [cytosol] + 4-Aminobutanoate [periplasm]

85. D-arabinose transport via proton symport (periplasm) (DARBt2rpp)
   H+ [periplasm] + D Arabinose [periplasm] → H+ [cytosol] + D Arabinose [cytosol]

86. D-arabinose transport via proton antiport (periplasm) (DARBt3ipp)
   H+ [periplasm] + D Arabinose [cytosol] → H+ [cytosol] + D Arabinose [periplasm]
   Genes: EDN81722_1

87. Glutathione export via ABC system (cytoplasm to periplasm) (GTHRDabc2pp)
   ATP [cytosol] + Reduced glutathione [cytosol] + H2O [cytosol] → ADP [cytosol] + H+ [cytosol] + Phosphate [cytosol] + Reduced glutathione [periplasm]

88. Reduced glutathione via ABC system (periplasm) (GTHRDabcpp)
   ATP [cytosol] + H2O [cytosol] + Reduced glutathione [periplasm] → ADP [cytosol] + Reduced glutathione [cytosol] + H+ [cytosol] + Phosphate [cytosol]
   Genes: (EDN80468_1 and EDN80713_1 and EDN81367_1 and EDN81369_1) or (EDN80468_1 and EDN81367_1 and EDN81369_1 and EDN81370_1)

89. L-threonine efflux transport via proton antiport (periplasm) (THRt2pp)
   L-Threonine [cytosol] + H+ [periplasm] → H+ [cytosol] + L-Threonine [periplasm]
   Genes: EDN80060_1

90. L-threonine  via sodium symport (periplasm) (THRt4pp)
   Sodium [periplasm] + L-Threonine [periplasm] → Sodium [cytosol] + L-Threonine [cytosol]